One subsystem of Path2Models BMID000000141156, a genome-scale metabolic model of Escherichia coli (strain SE11): 29 reactions and 31 genes.
The model assigns no subsystems; reactions are grouped by the KEGG pathway of their KEGG reaction, so a group may be only a fragment of its pathway. Arrows are two-way because the pipeline did not curate directions.

1. dihydrofolate:NAD+ oxidoreductase, EC 1.5.1.3
   H(+) + NADH(2-) + folate ⇌ dihydrofolate(2-) + NAD(+)  (intracellular)
   Genes: ECSE_0049

2. 5,6,7,8-tetrahydrofolate:NAD+ oxidoreductase, EC 1.5.1.3
   H(+) + NADH(2-) + dihydrofolate(2-) ⇌ (6S)-5,6,7,8-tetrahydrofolate + NAD(+)  (intracellular)
   Genes: ECSE_0049 or ECSE_1727

3. 5,6,7,8-tetrahydrofolate:NAD+ oxidoreductase, EC 1.5.1.3
   2 H(+) + 2 NADH(2-) + folate ⇌ (6S)-5,6,7,8-tetrahydrofolate + 2 NAD(+)  (intracellular)
   Genes: ECSE_0049

4. 5,6,7,8-tetrahydrofolate:NADP+ oxidoreductase, EC 1.5.1.3
   H(+) + dihydrofolate(2-) + NADPH ⇌ NADP(+) + (6S)-5,6,7,8-tetrahydrofolate  (intracellular)
   Genes: ECSE_0049 or ECSE_1727 or MetaCyc_GHUU_49_MONOMER

5. dihydrofolate:NADP+ oxidoreductase, EC 1.5.1.3
   H(+) + NADPH + folate ⇌ dihydrofolate(2-) + NADP(+)  (intracellular)
   Genes: ECSE_0049

6. 7,8-dihydropteroate:L-glutamate ligase (ADP-forming), EC 6.3.2.12, 6.3.2.17
   H(+) + dihydrofolate(2-) + ADP + phosphate ⇌ ATP + L-glutamate + 7,8-dihydropteroate  (intracellular)
   Genes: ECSE_2624 or MetaCyc_GHUU_2664_MONOMER

7. 2-amino-4-hydroxy-6-hydroxymethyl-7,8-dihydropteridine-diphosphate:4-aminobenzoate 2-amino-4-hydroxydihydropteridine-6-methenyltransferase, EC 2.5.1.15
   2-Amino-4-hydroxy-6-hydroxymethyl-7,8-dihydropteridine diphosphate + 4-aminobenzoate ⇌ diphosphate(3-) + 7,8-dihydropteroate  (intracellular)
   Genes: ECSE_3461 or MetaCyc_GHUU_3521_MONOMER

8. 2-amino-4-hydroxy-6-hydroxymethyl-7,8-dihydropteridine:4-aminobenzoate 2-amino-4-hydroxydihydropteridine-6-methenyltransferase, EC 2.5.1.15
   H2O + 7,8-dihydropteroate ⇌ 4-aminobenzoate + 2-amino-6-(hydroxymethyl)-7,8-dihydropteridin-4-ol  (intracellular)
   Genes: ECSE_3461

9. ATP:2-amino-4-hydroxy-6-hydroxymethyl-7,8-dihydropteridine 6'-pyrophosphotransferase, EC 2.7.6.3
   H(+) + 2-Amino-4-hydroxy-6-hydroxymethyl-7,8-dihydropteridine diphosphate + AMP ⇌ ATP + 2-amino-6-(hydroxymethyl)-7,8-dihydropteridin-4-ol  (intracellular)
   Genes: ECSE_0142 or MetaCyc_GHUU_142_MONOMER

10. 2-amino-4-hydroxy-6-(D-erythro-1,2,3-trihydroxypropyl)-7,8-dihydropteridine glycolaldehyde-lyase, EC 4.1.2.25
   7,8-dihydroneopterin ⇌ glycolaldehyde + 2-amino-6-(hydroxymethyl)-7,8-dihydropteridin-4-ol  (intracellular)
   Genes: ECSE_3338 or MetaCyc_GHUU_3395_MONOMER

11. 4-amino-4-deoxychorismate pyruvate-lyase, EC 4.1.3.38
   H(+) + pyruvate + 4-aminobenzoate ⇌ 4-amino-4-deoxychorismate(1-)  (intracellular)
   Genes: ECSE_1160 or MetaCyc_GHUU_1186_MONOMER

12. chorismate:L-glutamine aminotransferase, EC 2.6.1.85
   chorismate(2-) + L-glutamine zwitterion ⇌ 4-amino-4-deoxychorismate(1-) + L-glutamate  (intracellular)
   Genes: ECSE_1986 or ECSE_3622 or MetaCyc_GHUU_1340_MONOMER or MetaCyc_GHUU_2016_MONOMER or MetaCyc_GHUU_3688_MONOMER

13. Tetrahydrofolyl-[Glu](n):L-glutamate gamma-ligase (ADP-forming), EC 6.3.2.17
   Tetrahydrofolyl-[Glu](n) + ATP + L-glutamate ⇌ Tetrahydrofolyl-[Glu](n) + ADP + phosphate  (intracellular)
   Genes: ECSE_2624

14. Tetrahydrofolate:L-glutamate gamma-ligase (ADP-forming), EC 6.3.2.17
   ATP + (6S)-5,6,7,8-tetrahydrofolate + L-glutamate ⇌ a tetrahydrofolate-glutamate + ADP + phosphate  (intracellular)
   Genes: ECSE_2624

15. GTP 8,9-lyase (cyclic pyranopterin monophosphate-forming), EC 4.1.99.18
   H2O + GTP ⇌ diphosphate(3-) + cyclic pyranopterin monophosphate hydrate  (intracellular)
   Genes: ECSE_0835 or ECSE_0837

16. R09395
   cyclic pyranopterin monophosphate hydrate + 2 a sulfur acceptor ⇌ Molybdopterin  (intracellular)
   Genes: ECSE_0838 or ECSE_0839

17. R04638, EC 3.6.1.-, 3.6.1.n4
   H2O + 7,8-dihydroneopterin 3'-triphosphate(4-) ⇌ H(+) + diphosphate(3-) + 7,8-dihydroneopterin 3'-phosphate(2-)  (intracellular)
   Genes: MetaCyc_GHUU_2071_MONOMER

18. R04621, EC 3.6.1.-
   phosphate + 7,8-dihydroneopterin ⇌ 7,8-dihydroneopterin 3'-phosphate(2-) + H2O  (intracellular)

19. 5,6,7,8-tetrahydrofolate:NADP+ oxidoreductase, EC 1.5.1.3
   2 H(+) + 2 NADPH + folate ⇌ 2 NADP(+) + (6S)-5,6,7,8-tetrahydrofolate  (intracellular)
   Genes: ECSE_0049

20. 7-aminomethyl-7-carbaguanine:NADP+ oxidoreductase, EC 1.7.1.13
   3 H(+) + 7-cyano-7-deazaguanine + 2 NADPH ⇌ 7-ammoniomethyl-7-deazaguanine + 2 NADP(+)  (intracellular)
   Genes: ECSE_3054 or MetaCyc_GHUU_3106_MONOMER

21. GTP 8,9-hydrolase, EC 3.5.4.16
   H(+) + H2O + GTP ⇌ Formamidopyrimidine nucleoside triphosphate  (intracellular)
   Genes: ECSE_2420

22. formamidopyrimidine nucleoside triphosphate amidohydrolase, EC 3.5.4.16
   H2O + Formamidopyrimidine nucleoside triphosphate ⇌ 2 H(+) + formate + triaminopyrimidine triphosphate  (intracellular)
   Genes: ECSE_2420

23. 2,5-Diaminopyrimidine nucleoside triphosphate mutase, EC 3.5.4.16
   H(+) + triaminopyrimidine triphosphate ⇌ 2,5-Diamino-6-(5'-triphosphoryl-3',4'-trihydroxy-2'-oxopentyl)- amino-4-oxopyrimidine  (intracellular)
   Genes: ECSE_2420

24. 2-Amino-4-hydroxy-6-(erythro-1,2,3-trihydroxypropyl) dihydropteridine triphosphate hydrolase, EC 3.5.4.16
   H(+) + H2O + 7,8-dihydroneopterin 3'-triphosphate(4-) ⇌ 2,5-Diamino-6-(5'-triphosphoryl-3',4'-trihydroxy-2'-oxopentyl)- amino-4-oxopyrimidine  (intracellular)
   Genes: ECSE_2420

25. 7-carboxy-7-carbaguanine:ammonia ligase (ADP-forming), EC 6.3.4.20
   H(+) + H2O + 7-cyano-7-deazaguanine + ADP + phosphate ⇌ NH4(+) + ATP + 7-carboxy-7-deazaguanine  (intracellular)
   Genes: ECSE_0470

26. 6-carboxy-5,6,7,8-tetrahydropterin ammonia-lyase, EC 4.3.99.3
   H(+) + 6-carboxy-5,6,7,8-tetrahydropterin ⇌ NH4(+) + 7-carboxy-7-deazaguanine  (intracellular)
   Genes: ECSE_3034

27. 2-Amino-4-hydroxy-6-(erythro-1,2,3-trihydroxypropyl) dihydropteridine triphosphate phosphohydrolase (alkaline optimum), EC 3.1.3.1
   3 H2O + 7,8-dihydroneopterin 3'-triphosphate(4-) ⇌ 2 H(+) + 3 phosphate + 7,8-dihydroneopterin  (intracellular)
   Genes: ECSE_0404

28. 2-amino-4-hydroxy-6-(erythro-1,2,3-trihydroxypropyl) dihydropteridine triphosphate lyase, EC 4.2.3.12
   H(+) + triphosphate(4-) + 6-pyruvoyl-5,6,7,8-tetrahydropterin ⇌ H(+) + 7,8-dihydroneopterin 3'-triphosphate(4-)  (intracellular)
   Genes: ECSE_3021 or MetaCyc_GHUU_3074_MONOMER

29. 7,8-dihydroneopterin 3'-triphosphate acetaldehyde-lyase (6-carboxy-5,6,7,8-tetrahydropterin and triphosphate-forming), EC 4.1.2.50
   H(+) + H2O + 7,8-dihydroneopterin 3'-triphosphate(4-) ⇌ 2 H(+) + 6-carboxy-5,6,7,8-tetrahydropterin + triphosphate(4-) + acetaldehyde  (intracellular)
   Genes: ECSE_3021

Genes: ECSE_0049, ECSE_1727, MetaCyc_GHUU_49_MONOMER, ECSE_1986, ECSE_3622, MetaCyc_GHUU_1340_MONOMER, MetaCyc_GHUU_2016_MONOMER, MetaCyc_GHUU_3688_MONOMER, ECSE_1160, MetaCyc_GHUU_1186_MONOMER, ECSE_2624, MetaCyc_GHUU_2664_MONOMER, ECSE_3461, MetaCyc_GHUU_3521_MONOMER, ECSE_0142, MetaCyc_GHUU_142_MONOMER, ECSE_3338, MetaCyc_GHUU_3395_MONOMER, ECSE_2420, ECSE_0404, ECSE_3021, MetaCyc_GHUU_3074_MONOMER, ECSE_0835, ECSE_0837, ECSE_0838, ECSE_0839, ECSE_3034, ECSE_0470, ECSE_3054, MetaCyc_GHUU_3106_MONOMER, MetaCyc_GHUU_2071_MONOMER

Subsystem: Folate biosynthesis